A KEGG organism pathway
Organism: Halococcus dombrowskii (Prokaryotes > Archaea > Methanobacteriota > Halococcus) (part 5 of 5)
Projected from a reference pathway through KEGG orthologs, so not all of it need apply to this organism.

[Further reactions]
P1,P4-Bis(5'-adenosyl)tetraphosphate <=> ADP. ADP + ATP <=> Orthophosphate + P1,P4-Bis(5'-adenosyl)tetraphosphate (R00126, EC 2.7.7.53). Catalysed by ATP adenylyltransferase: MUK72_02955.
ATP <=> 3',5'-Cyclic AMP. ATP <=> 3',5'-Cyclic AMP + Diphosphate (R00089, EC 4.6.1.1). Catalysed by adenylate cyclase, class 2: cyaB.
dATP <=> dADP. dATP + Pyruvate <=> dADP + Phosphoenolpyruvate (R01138, EC 2.7.1.40). Catalysed by pyruvate kinase: pyk.
dADP <=> dAMP. ATP + dAMP <=> ADP + dADP (R01547, EC 2.7.4.3). Catalysed by adenylate kinase: MUK72_08295; adenylate kinase: MUK72_07275.
dAMP <=> Deoxyadenosine. dAMP + H2O <=> Deoxyadenosine + Orthophosphate (R02088, EC 3.1.3.5). Catalysed by 5'/3'-nucleotidase: surE.
Cob(I)yrinate a,c diamide <=> Adenosyl cobyrinate a,c diamide. Cob(I)yrinate a,c diamide + ATP <=> Adenosyl cobyrinate a,c diamide + Triphosphate (R05220, EC 2.5.1.17). Catalysed by cob(I)alamin adenosyltransferase: MUK72_09850; cob(I)alamin adenosyltransferase: MUK72_06645, MUK72_18175.
1-(5'-Phosphoribosyl)-5-amino-4-imidazolecarboxamide <=> 5-Amino-4-imidazolecarboxyamide. 1-(5'-Phosphoribosyl)-5-amino-4-imidazolecarboxamide + Diphosphate <=> 5-Amino-4-imidazolecarboxyamide + 5-Phospho-alpha-D-ribose 1-diphosphate (R04378, EC 2.4.2.7). Catalysed by adenine phosphoribosyltransferase: hpt.
Hypoxanthine <=> Adenine. Adenine + H2O <=> Hypoxanthine + Ammonia (R01244, EC 3.5.4.2). Catalysed by adenine deaminase: MUK72_04735.
2-Oxobutanoate <=> Propanoyl-CoA. 2 Oxidized ferredoxin + 2-Oxobutanoate + CoA <=> 2 Reduced ferredoxin + Propanoyl-CoA + CO2 + 2 H+ (R01199, EC 1.2.7.1). Catalysed by pyruvate ferredoxin oxidoreductase alpha subunit: MUK72_06455, MUK72_12885; pyruvate ferredoxin oxidoreductase beta subunit: MUK72_06460, MUK72_12880.
D-Fructose <=> D-Fructose 6-phosphate. ATP + D-Fructose <=> ADP + D-Fructose 6-phosphate (R00760, EC 2.7.1.4). Catalysed by fructokinase: MUK72_10595.
D-Fructose 1-phosphate <=> Glycerone phosphate. D-Fructose 1-phosphate <=> Glycerone phosphate + D-Glyceraldehyde (R02568, EC 4.1.2.13). Catalysed by fructose-bisphosphate aldolase, class I: MUK72_12320; fructose-bisphosphate aldolase / 2-amino-3,7-dideoxy-D-threo-hept-6-ulosonate synthase: MUK72_03645.
beta-D-Glucose <=> beta-D-Glucose 6-phosphate. ATP + beta-D-Glucose <=> ADP + beta-D-Glucose 6-phosphate (R01600, EC 2.7.1.2). Catalysed by glucokinase: MUK72_05470.
CMP <=> Cytidine. CMP + H2O <=> Cytidine + Orthophosphate (R00511, EC 3.1.3.5). Catalysed by 5'/3'-nucleotidase: surE.
Cytidine <=> Uridine. Cytidine + H2O <=> Uridine + Ammonia (R01878, EC 3.5.4.5). Catalysed by cytidine deaminase: cdd (MUK72_13185).
Uracil <=> Cytosine. Cytosine + H2O <=> Uracil + Ammonia (R00974, EC 3.5.4.1). Catalysed by cytosine/creatinine deaminase: MUK72_09475.
CDP <=> CMP. ATP + CMP <=> ADP + CDP (R00512, EC 2.7.4.25). Catalysed by CMP/dCMP kinase: MUK72_08305.
dCTP <=> dUTP. dCTP + H2O <=> dUTP + Ammonia (R02325, EC 3.5.4.13). Catalysed by dCTP deaminase: dcd (MUK72_05270).
dUDP <=> dUMP. ATP + dUMP <=> ADP + dUDP (R02098, EC 2.7.4.9). Catalysed by dTMP kinase: tmk.
(S)-5-Amino-3-oxohexanoic acid <=> L-3-Aminobutyryl-CoA. (S)-5-Amino-3-oxohexanoic acid + Acetyl-CoA <=> L-3-Aminobutyryl-CoA + Acetoacetate (R10564, EC 2.3.1.247). Catalysed by 3-keto-5-aminohexanoate cleavage enzyme: MUK72_07175.
L-Serine <=> 5,10-Methylenetetrahydromethanopterin. L-Serine + 5,6,7,8-Tetrahydromethanopterin <=> 5,10-Methylenetetrahydromethanopterin + Glycine + H2O (R09099, EC 2.1.2.1). Catalysed by glycine hydroxymethyltransferase: MUK72_08595.
D-Glycerate <=> 2-Hydroxy-3-oxopropanoate. D-Glycerate + NAD+ <=> 2-Hydroxy-3-oxopropanoate + NADH + H+ (R01745, EC 1.1.1.60). Catalysed by 2-hydroxy-3-oxopropionate reductase: MUK72_06470.
D-Glycerate <=> 2-Hydroxy-3-oxopropanoate. D-Glycerate + NADP+ <=> 2-Hydroxy-3-oxopropanoate + NADPH + H+ (R01747, EC 1.1.1.60). Catalysed by 2-hydroxy-3-oxopropionate reductase: MUK72_06470.
Protoporphyrin <=> Magnesium protoporphyrin. ATP + Protoporphyrin + Magnesium cation + H2O <=> ADP + Orthophosphate + Magnesium protoporphyrin + 2 H+ (R03877, EC 6.6.1.1). Catalysed by magnesium chelatase subunit D: MUK72_18210.
Heme <=> Heme O. Heme + H2O + trans,trans-Farnesyl diphosphate <=> Heme O + Diphosphate (R07411, EC 2.5.1.141). Catalysed by heme o synthase: MUK72_07460.
Heme O <=> Heme A. Heme O + H2O + 2 Acceptor <=> Heme A + 2 Reduced acceptor (R07412, EC 1.17.99.9). Catalysed by heme a synthase: MUK72_06220.
alpha-D-Ribose 1-phosphate <=> D-Ribose 5-phosphate (R01057, EC 5.4.2.2, 5.4.2.7). Catalysed by phosphomannomutase / phosphoglucomutase: glmM; phosphopentomutase: MUK72_12915.
UMP <=> Uridine. UMP + H2O <=> Uridine + Orthophosphate (R00963, EC 3.1.3.5). Catalysed by 5'/3'-nucleotidase: surE.
UMP <=> Uracil. UMP + Diphosphate <=> Uracil + 5-Phospho-alpha-D-ribose 1-diphosphate (R00966, EC 2.4.2.9). Catalysed by uracil phosphoribosyltransferase: upp (MUK72_02855).
Riboflavin <=> FMN. CTP + Riboflavin <=> CDP + FMN (R08574, EC 2.7.1.161). Catalysed by riboflavin kinase, archaea type: MUK72_00765.
Thiamin diphosphate <=> Thiamin triphosphate. Thiamin diphosphate + ADP <=> Thiamin triphosphate + AMP (R11319, EC 2.7.4.3). Catalysed by adenylate kinase: MUK72_08295.
Inositol 1-phosphate <=> myo-Inositol. Inositol 1-phosphate + H2O <=> myo-Inositol + Orthophosphate (R01185, EC 3.1.3.25). Catalysed by myo-inositol-1(or 4)-monophosphatase: MUK72_05765.
Links Ubiquinol and Ubiquinone. 2 Ubiquinol + Oxygen + 4 H+ <=> 2 Ubiquinone + 2 H2O + 4 H+ (R11325, EC 7.1.1.7). Catalysed by cytochrome bd ubiquinol oxidase subunit I: MUK72_06680; cytochrome bd ubiquinol oxidase subunit II: cydB (MUK72_06685).
UDP-glucose <=> alpha,alpha'-Trehalose 6-phosphate. UDP-glucose + alpha-D-Glucose 6-phosphate <=> UDP + alpha,alpha'-Trehalose 6-phosphate (R02737, EC 2.4.1.15). Catalysed by trehalose 6-phosphate synthase: MUK72_05410.
alpha,alpha'-Trehalose 6-phosphate <=> alpha,alpha-Trehalose. alpha,alpha'-Trehalose 6-phosphate + H2O <=> alpha,alpha-Trehalose + Orthophosphate (R02778, EC 3.1.3.12). Catalysed by trehalose 6-phosphate phosphatase: otsB (MUK72_05415).
D-Glucuronolactone <=> D-Glucarate. D-Glucuronolactone + NAD+ + 2 H2O <=> D-Glucarate + NADH + H+ (R02957, EC 1.2.1.3). Catalysed by aldehyde dehydrogenase (NAD+): MUK72_08750, MUK72_10350, MUK72_11595.
L-Arabinose <=> L-Arabinono-1,4-lactone. L-Arabinose + NAD+ <=> L-Arabinono-1,4-lactone + NADH + H+ (R01757, EC 1.1.1.376). Catalysed by L-arabinose 1-dehydrogenase [NAD(P)+]: MUK72_03155.
L-Arabinose <=> L-Arabinono-1,4-lactone. L-Arabinose + NADP+ <=> L-Arabinono-1,4-lactone + NADPH + H+ (R10787, EC 1.1.1.376). Catalysed by L-arabinose 1-dehydrogenase [NAD(P)+]: MUK72_03155.
Adenosyl cobyrinate hexaamide <=> Adenosyl cobinamide. Adenosyl cobyrinate hexaamide + (R)-1-Aminopropan-2-ol <=> Adenosyl cobinamide + H2O (R05226, EC 3.5.1.90). Catalysed by adenosylcobinamide hydrolase: MUK72_06640.
Indole-3-acetaldehyde <=> Indole-3-acetate. Indole-3-acetaldehyde + NAD+ + H2O <=> Indole-3-acetate + NADH + H+ (R02678, EC 1.2.1.3). Catalysed by aldehyde dehydrogenase (NAD+): MUK72_08750, MUK72_10350, MUK72_11595.
(Indol-3-yl)acetamide <=> Indole-3-acetate. (Indol-3-yl)acetamide + H2O <=> Indole-3-acetate + Ammonia (R03096, EC 3.5.1.4). Catalysed by amidase: MUK72_07820.
3-Indoleacetonitrile <=> Indole-3-acetate. 3-Indoleacetonitrile + 2 H2O <=> Indole-3-acetate + Ammonia (R03093, EC 3.5.5.1). Catalysed by nitrilase: MUK72_16230.
L-Formylkynurenine <=> Formylanthranilate. L-Formylkynurenine + H2O <=> Formylanthranilate + L-Alanine (R03936, EC 3.7.1.3). Catalysed by kynureninase: kynU.
Anthranilate <=> L-Kynurenine. L-Kynurenine + H2O <=> Anthranilate + L-Alanine (R00987, EC 3.7.1.3). Catalysed by kynureninase: kynU.
3-Hydroxyanthranilate <=> Cinnavalininate. 2 3-Hydroxyanthranilate + 4 Oxygen <=> Cinnavalininate + 2 Superoxide + 2 Hydrogen peroxide + 2 H+ (R02670, EC 1.11.1.21). Catalysed by catalase-peroxidase: katG.
Nicotinate D-ribonucleotide <=> Nicotinate. Nicotinate D-ribonucleotide + Diphosphate + ADP + Orthophosphate <=> Nicotinate + 5-Phospho-alpha-D-ribose 1-diphosphate + ATP + H2O + H+ (R01724, EC 6.3.4.21). Catalysed by nicotinate phosphoribosyltransferase: MUK72_00925.
Nicotinate D-ribonucleotide <=> Nicotinate D-ribonucleoside. Nicotinate D-ribonucleotide + H2O <=> Nicotinate D-ribonucleoside + Orthophosphate (R03346, EC 3.1.3.5). Catalysed by 5'/3'-nucleotidase: surE.
NAD+ <=> NADP+. ATP + NAD+ <=> ADP + NADP+ (R00104, EC 2.7.1.23). Catalysed by NAD+ kinase: MUK72_01630, MUK72_12345.
dGDP <=> dGTP. dGTP + Pyruvate <=> dGDP + Phosphoenolpyruvate (R01858, EC 2.7.1.40). Catalysed by pyruvate kinase: pyk.
dCDP <=> dCMP. ATP + dCMP <=> ADP + dCDP (R01665, EC 2.7.4.25). Catalysed by CMP/dCMP kinase: MUK72_08305.
L-Alanine <=> Pyruvate. L-Alanine + NAD+ + H2O <=> Pyruvate + Ammonia + NADH + H+ (R00396, EC 1.4.1.1). Catalysed by alanine dehydrogenase: MUK72_02920, MUK72_03395.
2,3-Dihydroxytoluene <=> 2-Hydroxy-6-keto-2,4-heptadienoate. 2,3-Dihydroxytoluene + Oxygen <=> 2-Hydroxy-6-keto-2,4-heptadienoate (R04089, EC 1.13.11.2). Catalysed by catechol 2,3-dioxygenase: MUK72_19310.
Formate <=> CO2. Formate + NAD+ <=> H+ + CO2 + NADH (R00519, EC 1.17.1.9). Catalysed by formate dehydrogenase major subunit: fdhF (MUK72_02110), MUK72_10915, fdhF (MUK72_15000).
4-Guanidinobutanamide <=> 4-Guanidinobutanoate. 4-Guanidinobutanamide + H2O <=> 4-Guanidinobutanoate + Ammonia (R03180, EC 3.5.1.4). Catalysed by amidase: MUK72_07820.
Indole <=> L-Tryptophan. L-Tryptophan + H2O <=> Indole + Pyruvate + Ammonia (R00673, EC 4.1.99.1). Catalysed by tryptophanase: MUK72_11975.
Indole <=> L-Tryptophan. L-Serine + Indole <=> L-Tryptophan + H2O (R00674, EC 4.2.1.20). Catalysed by tryptophan synthase alpha chain: trpA; tryptophan synthase beta chain: trpB.
O-Phospho-L-serine <=> L-Cysteine. O-Phospho-L-serine + Hydrogen sulfide <=> L-Cysteine + Orthophosphate (R07274, EC 2.5.1.47). Catalysed by cysteine synthase: MUK72_05955.
Thiamine <=> 5-(2-Hydroxyethyl)-4-methylthiazole + 4-Amino-5-hydroxymethyl-2-methylpyrimidine. Thiamine + H2O <=> 4-Amino-5-hydroxymethyl-2-methylpyrimidine + 5-(2-Hydroxyethyl)-4-methylthiazole + H+ (R02133, EC 3.5.99.2). Catalysed by thiaminase (transcriptional activator TenA): tenA (MUK72_08000), MUK72_16260.
4-Amino-5-aminomethyl-2-methylpyrimidine <=> 4-Amino-5-hydroxymethyl-2-methylpyrimidine. 4-Amino-5-aminomethyl-2-methylpyrimidine + H2O <=> 4-Amino-5-hydroxymethyl-2-methylpyrimidine + Ammonia (R09993, EC 3.5.99.2). Catalysed by thiaminase (transcriptional activator TenA): tenA, MUK72_16260.
Thymidine <=> dTMP. dTMP + H2O <=> Thymidine + Orthophosphate (R01569, EC 3.1.3.5). Catalysed by 5'/3'-nucleotidase: surE.
7,8-Diaminononanoate <=> 8-Amino-7-(carboxyamino)nonanoate. 7,8-Diaminononanoate + CO2 <=> 8-Amino-7-(carboxyamino)nonanoate (R12933, EC 6.3.3.3). Catalysed by dethiobiotin synthetase: bioD.
3-Oxopimeloyl-CoA <=> Glutaryl-CoA. 3-Oxopimeloyl-CoA + CoA <=> Glutaryl-CoA + Acetyl-CoA (R05586, EC 2.3.1.16). Catalysed by acetyl-CoA acyltransferase: MUK72_03355, MUK72_06070, MUK72_10050.
Biotin <=> Biotinyl-5'-AMP. ATP + Biotin <=> Diphosphate + Biotinyl-5'-AMP (R01074, EC 6.3.4.15). Catalysed by BirA family transcriptional regulator, biotin operon repressor / biotin---[acetyl-CoA-carboxylase] ligase: MUK72_08550.
Biotinyl-5'-AMP <=> Holo-[carboxylase]. Biotinyl-5'-AMP + Apo-[carboxylase] <=> AMP + Holo-[carboxylase] (R05145, EC 6.3.4.15). Catalysed by BirA family transcriptional regulator, biotin operon repressor / biotin---[acetyl-CoA-carboxylase] ligase: MUK72_08550.
HCO3- <=> CO2. HCO3- + H+ <=> CO2 + H2O (R10092, EC 4.2.1.1). Catalysed by carbonic anhydrase: MUK72_03275.
S-Adenosyl-L-homocysteine <=> S-Inosyl-L-homocysteine. S-Adenosyl-L-homocysteine + H2O <=> S-Inosyl-L-homocysteine + Ammonia (R00193, EC 3.5.4.28). Catalysed by 5-methylthioadenosine/S-adenosylhomocysteine deaminase: MUK72_03185, MUK72_04740.
4a-Hydroxytetrahydrobiopterin <=> Dihydrobiopterin. 4a-Hydroxytetrahydrobiopterin <=> Dihydrobiopterin + H2O (R04734, EC 4.2.1.96). Catalysed by 4a-hydroxytetrahydrobiopterin dehydratase: MUK72_12515, MUK72_14995.
Molybdoenzyme molybdenum cofactor <=> Guanylyl molybdenum cofactor. Molybdoenzyme molybdenum cofactor + GTP <=> Guanylyl molybdenum cofactor + Diphosphate (R11581, EC 2.7.7.77). Catalysed by molybdenum cofactor guanylyltransferase: MUK72_10920.
gamma-L-Glutamyl-L-cysteine <=> Bis-gamma-glutamylcystine. 2 gamma-L-Glutamyl-L-cysteine + NADP+ <=> Bis-gamma-glutamylcystine + NADPH + H+ (R02742, EC 1.8.1.13). Catalysed by bis-gamma-glutamylcystine reductase: MUK72_08410.
Propanoate <=> Propanoyl-CoA. ATP + Propanoate + CoA <=> ADP + Orthophosphate + Propanoyl-CoA (R00920, EC 6.2.1.13). Catalysed by acetate---CoA ligase (ADP-forming): MUK72_13845.
Propanoate <=> Propanoyl-CoA. ATP + Propanoate + CoA <=> AMP + Diphosphate + Propanoyl-CoA (R00925, EC 6.2.1.1). Catalysed by acetyl-CoA synthetase: acs, MUK72_07295, MUK72_11115, MUK72_14200, MUK72_16250, MUK72_18330.
myo-Inositol 4-phosphate <=> myo-Inositol. myo-Inositol 4-phosphate + H2O <=> myo-Inositol + Orthophosphate (R01186, EC 3.1.3.25). Catalysed by myo-inositol-1(or 4)-monophosphatase: MUK72_05765.
N-Carbamoylputrescine <=> Putrescine. N-Carbamoylputrescine + H2O <=> Putrescine + CO2 + Ammonia (R01152, EC 3.5.1.53). Catalysed by N-carbamoylputrescine amidase: MUK72_19620.
4-Aminobutyraldehyde <=> 4-Aminobutanoate. 4-Aminobutyraldehyde + NADP+ + H2O <=> 4-Aminobutanoate + NADPH + H+ (R01986, EC 1.2.1.3). Catalysed by aldehyde dehydrogenase (NAD+): MUK72_08750, MUK72_10350, MUK72_11595.
4-Aminobutyraldehyde <=> 4-Aminobutanoate. 4-Aminobutyraldehyde + NAD+ + H2O <=> 4-Aminobutanoate + NADH + H+ (R02549, EC 1.2.1.3). Catalysed by aldehyde dehydrogenase (NAD+): MUK72_08750, MUK72_10350, MUK72_11595.
3,4-Dihydroxymandelaldehyde <=> 3,4-Dihydroxyphenylethyleneglycol. 3,4-Dihydroxyphenylethyleneglycol + NAD+ <=> 3,4-Dihydroxymandelaldehyde + NADH + H+ (R04880, EC 1.1.1.1). Catalysed by alcohol dehydrogenase: MUK72_03300, MUK72_08765.
Creatinine <=> Creatine. Creatinine + H2O <=> Creatine (R01884, EC 3.5.2.10). Catalysed by creatinine amidohydrolase: MUK72_07210.
Creatinine <=> N-Methylhydantoin. Creatinine + H2O <=> N-Methylhydantoin + Ammonia (R02922, EC 3.5.4.21). Catalysed by cytosine/creatinine deaminase: MUK72_09475.
N-Methylhydantoin <=> N-Carbamoylsarcosine. ATP + N-Methylhydantoin + 2 H2O <=> ADP + Orthophosphate + N-Carbamoylsarcosine (R03187, EC 3.5.2.14). Catalysed by N-methylhydantoinase A: MUK72_13740; N-methylhydantoinase B: MUK72_13745.
sn-Glycerol 3-phosphate <=> Glycerol. ATP + Glycerol <=> ADP + sn-Glycerol 3-phosphate (R00847, EC 2.7.1.30). Catalysed by glycerol kinase: glpK (MUK72_07865).
sn-Glycerol 3-phosphate <=> Glycerone phosphate. sn-Glycerol 3-phosphate + FAD <=> Glycerone phosphate + FADH2 (R00848, EC 1.1.5.3). Catalysed by glycerol-3-phosphate dehydrogenase: MUK72_03190, glpA (MUK72_07855); glycerol-3-phosphate dehydrogenase subunit B: glpB (MUK72_07850); glycerol-3-phosphate dehydrogenase subunit C: MUK72_07845.
1,2-Diacyl-3-alpha-D-glucosyl-sn-glycerol <=> alpha-Kojibiosyldiacylglycerol. UDP-glucose + 1,2-Diacyl-3-alpha-D-glucosyl-sn-glycerol <=> UDP + alpha-Kojibiosyldiacylglycerol (R05164, EC 2.4.1.208). Catalysed by 1,2-diacylglycerol-3-alpha-glucose alpha-1,2-glucosyltransferase: MUK72_05540.
4-Deoxy-L-threo-hex-4-enopyranuronate <=> 5-Dehydro-4-deoxy-D-glucuronate (R13196, EC 4.2.99.25). Catalysed by unsaturated pyranuronate lyase: MUK72_12720, MUK72_16385.
CDP-diacylglycerol <=> Phosphatidylglycerophosphate. CDP-diacylglycerol + sn-Glycerol 3-phosphate <=> CMP + Phosphatidylglycerophosphate (R01801, EC 2.7.8.5). Catalysed by CDP-diacylglycerol---glycerol-3-phosphate 3-phosphatidyltransferase: MUK72_14270.
D-Glucose 6-phosphate <=> D-Glucose. ATP + D-Glucose <=> ADP + D-Glucose 6-phosphate (R00299, EC 2.7.1.2). Catalysed by glucokinase: MUK72_05470.
D-Glucose 6-phosphate <=> D-Fructose 6-phosphate (R00771, EC 5.3.1.9). Catalysed by glucose-6-phosphate isomerase: MUK72_01320.
D-Glucose 6-phosphate <=> 1D-myo-Inositol 3-phosphate (R07324, EC 5.5.1.4). Catalysed by myo-inositol-1-phosphate synthase: MUK72_09680.
Glutathione <=> Cys-Gly. Glutathione + H2O <=> Cys-Gly + L-Glutamate (R00494, EC 3.4.19.13). Catalysed by gamma-glutamyltranspeptidase / glutathione hydrolase: ggt (MUK72_01925), ggt (MUK72_07615).
Glutathione <=> (5-L-Glutamyl)-L-amino acid. Glutathione + L-Amino acid <=> Cys-Gly + (5-L-Glutamyl)-L-amino acid (R01262, EC 2.3.2.2). Catalysed by gamma-glutamyltranspeptidase / glutathione hydrolase: ggt.
R-S-Glutathione <=> R-S-Cysteinylglycine. R-S-Glutathione + H2O <=> R-S-Cysteinylglycine + L-Glutamate (R03916, EC 2.3.2.2). Catalysed by gamma-glutamyltranspeptidase / glutathione hydrolase: ggt.
(R)-Malate <=> Pyruvate. (R)-Malate + NAD+ <=> Pyruvate + CO2 + NADH + H+ (R00215, EC 1.1.1.83). Catalysed by tartrate dehydrogenase/decarboxylase / D-malate dehydrogenase: MUK72_06445.
L-Asparagine <=> L-Aspartate. L-Asparagine + H2O <=> L-Aspartate + Ammonia (R00485, EC 3.5.1.1). Catalysed by L-asparaginase: MUK72_04560; L-asparaginase / beta-aspartyl-peptidase: MUK72_12705.
Nitrile <=> Ammonia. Nitrile + 2 H2O <=> Carboxylate + Ammonia (R00540, EC 3.5.5.1). Catalysed by nitrilase: MUK72_16230.
ITP <=> IMP. ITP + H2O <=> IMP + Diphosphate (R00720, EC 3.6.1.66). Catalysed by XTP/dITP diphosphohydrolase: MUK72_04570.
ITP <=> IDP. ATP + IDP <=> ADP + ITP (R00722, EC 2.7.4.6). Catalysed by nucleoside-diphosphate kinase: ndk.
Ethanol <=> Acetaldehyde. Ethanol + NAD+ <=> Acetaldehyde + NADH + H+ (R00754, EC 1.1.1.1). Catalysed by alcohol dehydrogenase: MUK72_03300, MUK72_08765.
Dolichyl phosphate D-mannose <=> GDP-mannose + Dolichyl phosphate. GDP-mannose + Dolichyl phosphate <=> GDP + Dolichyl phosphate D-mannose (R01009, EC 2.4.1.83). Catalysed by dolichol-phosphate mannosyltransferase: MUK72_06805.
ADP-ribose <=> D-Ribose 5-phosphate. ADP-ribose + H2O <=> AMP + D-Ribose 5-phosphate (R01054, EC 3.6.1.13, 3.6.1.-). Catalysed by ADP-ribose diphosphatase: MUK72_01465, MUK72_07235, MUK72_07240.
O-Acetyl-L-homoserine <=> L-Homocysteine. O-Acetyl-L-homoserine + Hydrogen sulfide <=> L-Homocysteine + Acetate (R01287, EC 2.5.1.49). Catalysed by O-acetylhomoserine (thiol)-lyase: MUK72_00550, MUK72_02280.
5-Methylcytosine <=> Thymine. 5-Methylcytosine + H2O <=> Thymine + Ammonia (R01411, EC 3.5.4.1). Catalysed by cytosine/creatinine deaminase: MUK72_09475.
2-Dehydro-3-deoxy-D-xylonate <=> 2,5-Dioxopentanoate. 2-Dehydro-3-deoxy-D-xylonate <=> 2,5-Dioxopentanoate + H2O (R09186, EC 4.2.1.141). Catalysed by 2-dehydro-3-deoxy-D-arabinonate dehydratase: MUK72_12460.
D-Xylose <=> D-Xylono-1,4-lactone. D-Xylose + NADP+ <=> D-Xylono-1,4-lactone + NADPH + H+ (R12643, EC 1.1.1.424). Catalysed by D-xylose 1-dehydrogenase (NADP+, D-xylono-1,4-lactone-forming): MUK72_10720.
Cob(I)alamin <=> Cobamide coenzyme. ATP + Cob(I)alamin <=> Triphosphate + Cobamide coenzyme (R01492, EC 2.5.1.17). Catalysed by cob(I)alamin adenosyltransferase: MUK72_09850; cob(I)alamin adenosyltransferase: MUK72_06645, MUK72_18175.
Deoxycytidine <=> dCMP. dCMP + H2O <=> Deoxycytidine + Orthophosphate (R01664, EC 3.1.3.5). Catalysed by 5'/3'-nucleotidase: surE.
Pyridoxal <=> Pyridoxine. Pyridoxine + NADP+ <=> Pyridoxal + NADPH + H+ (R01708, EC 1.1.1.65). Catalysed by pyridoxine 4-dehydrogenase: MUK72_13245.
O-Acetyl-L-homoserine <=> L-Homoserine. Acetyl-CoA + L-Homoserine <=> CoA + O-Acetyl-L-homoserine (R01776, EC 2.3.1.31). Catalysed by homoserine O-acetyltransferase/O-succinyltransferase: metX.
O-Acetyl-L-homoserine <=> L-Homocysteine. O-Acetyl-L-homoserine + Thiosulfate + Thioredoxin + H+ <=> L-Homocysteine + Sulfite + Thioredoxin disulfide + Acetate (R02026). Catalysed by O-acetylhomoserine (thiol)-lyase: MUK72_00550, MUK72_02280.
Imidazole-4-acetaldehyde <=> Imidazole-4-acetate. Imidazole-4-acetaldehyde + NAD+ + H2O <=> Imidazole-4-acetate + NADH + H+ (R04065, EC 1.2.1.3). Catalysed by aldehyde dehydrogenase (NAD+): MUK72_08750, MUK72_10350, MUK72_11595.
Nicotinamide-beta-riboside <=> Nicotinamide D-ribonucleotide. Nicotinamide D-ribonucleotide + H2O <=> Nicotinamide-beta-riboside + Orthophosphate (R02323, EC 3.1.3.5). Catalysed by 5'/3'-nucleotidase: surE.
Nicotinamide D-ribonucleotide <=> NAD+. ATP + Nicotinamide D-ribonucleotide <=> Diphosphate + NAD+ (R00137, EC 2.7.7.1). Catalysed by nicotinamide-nucleotide adenylyltransferase: MUK72_05060.
Nicotinamide D-ribonucleotide <=> Nicotinate D-ribonucleotide. Nicotinamide D-ribonucleotide + H2O <=> Nicotinate D-ribonucleotide + Ammonia (R02322, EC 3.5.1.42). Catalysed by nicotinamide-nucleotide amidase: MUK72_07120.
Deoxycytidine <=> Deoxyuridine. Deoxycytidine + H2O <=> Deoxyuridine + Ammonia (R02485, EC 3.5.4.5). Catalysed by cytidine deaminase: cdd.
Deoxyuridine <=> dUMP. dUMP + H2O <=> Deoxyuridine + Orthophosphate (R02102, EC 3.1.3.5). Catalysed by 5'/3'-nucleotidase: surE.
Deoxyuridine <=> Uracil. Deoxyuridine + Orthophosphate <=> Uracil + 2-Deoxy-D-ribose 1-phosphate (R02484, EC 2.4.2.3). Catalysed by uridine phosphorylase: MUK72_13190.
(R)-S-Lactoylglutathione <=> Methylglyoxal. (R)-S-Lactoylglutathione <=> Glutathione + Methylglyoxal (R02530, EC 4.4.1.5). Catalysed by lactoylglutathione lyase: MUK72_07190, MUK72_12220.
beta-D-Fructose 6-phosphate <=> alpha-D-Glucose 6-phosphate. alpha-D-Glucose 6-phosphate <=> beta-D-Fructose 6-phosphate (R02740, EC 5.3.1.9). Catalysed by glucose-6-phosphate isomerase: MUK72_01320.
2-Deoxy-D-ribose 1-phosphate <=> 2-Deoxy-D-ribose 5-phosphate (R02749, EC 5.4.2.7). Catalysed by phosphopentomutase: MUK72_12915.
2-Deoxy-D-ribose 5-phosphate <=> D-Glyceraldehyde 3-phosphate. 2-Deoxy-D-ribose 5-phosphate <=> D-Glyceraldehyde 3-phosphate + Acetaldehyde (R01066, EC 4.1.2.4). Catalysed by deoxyribose-phosphate aldolase: deoC (MUK72_02985).
3-Oxoacyl-[acyl-carrier protein] <=> (3R)-3-Hydroxyacyl-[acyl-carrier protein]. (3R)-3-Hydroxyacyl-[acyl-carrier protein] + NADP+ <=> 3-Oxoacyl-[acyl-carrier protein] + NADPH + H+ (R02767, EC 1.1.1.100). Catalysed by 3-oxoacyl-[acyl-carrier protein] reductase: MUK72_02685, MUK72_03055, fabG.
XTP <=> Xanthosine 5'-phosphate. XTP + H2O <=> Xanthosine 5'-phosphate + Diphosphate (R02720, EC 3.6.1.66). Catalysed by XTP/dITP diphosphohydrolase: MUK72_04570.
4-Trimethylammoniobutanal <=> 4-Trimethylammoniobutanoate. 4-Trimethylammoniobutanal + NAD+ + H2O <=> 4-Trimethylammoniobutanoate + NADH + H+ (R03283, EC 1.2.1.3). Catalysed by aldehyde dehydrogenase (NAD+): MUK72_08750, MUK72_10350, MUK72_11595.
3'-AMP <=> Adenosine. 3'-AMP + H2O <=> Adenosine + Orthophosphate (R01562, EC 3.1.3.6). Catalysed by 5'/3'-nucleotidase: surE.
3'-UMP <=> Uridine. 3'-UMP + H2O <=> Uridine + Orthophosphate (R01877, EC 3.1.3.6). Catalysed by 5'/3'-nucleotidase: surE.
Carbamate <=> Carbamoyl phosphate. ATP + Carbamate <=> ADP + Carbamoyl phosphate (R01395, EC 6.3.5.5). Catalysed by carbamoyl-phosphate synthase large subunit: carB; carbamoyl-phosphate synthase small subunit: carA.
L-Selenocysteine <=> L-Alanine + Hydrogen selenide. L-Selenocysteine + Reduced acceptor <=> Hydrogen selenide + L-Alanine + Acceptor (R03599, EC 4.4.1.16). Catalysed by cysteine desulfurase / selenocysteine lyase: MUK72_01735.
Glutaminyl-tRNA <=> L-Glutamyl-tRNA(Gln). Glutaminyl-tRNA + L-Glutamate + Orthophosphate + ADP <=> L-Glutamyl-tRNA(Gln) + L-Glutamine + ATP + H2O (R03905, EC 6.3.5.7). Catalysed by aspartyl-tRNA(Asn)/glutamyl-tRNA(Gln) amidotransferase subunit A: MUK72_06855, gatA (MUK72_13370); aspartyl-tRNA(Asn)/glutamyl-tRNA(Gln) amidotransferase subunit B: gatB (MUK72_05190); aspartyl-tRNA(Asn)/glutamyl-tRNA(Gln) amidotransferase subunit C: gatC (MUK72_13365); glutamyl-tRNA(Gln) amidotransferase subunit E: gatE (MUK72_08195); glutamyl-tRNA(Gln) amidotransferase subunit D: gatD (MUK72_13130).
3'-CMP <=> Cytidine. 3'-CMP + H2O <=> Cytidine + Orthophosphate (R02370, EC 3.1.3.6). Catalysed by 5'/3'-nucleotidase: surE.
2-Methylbut-2-enoyl-CoA <=> (S)-2-Methylbutanoyl-CoA. (S)-2-Methylbutanoyl-CoA + Acceptor <=> 2-Methylbut-2-enoyl-CoA + Reduced acceptor (R03172, EC 1.3.8.7). Catalysed by acyl-CoA dehydrogenase: MUK72_06065, MUK72_07140, MUK72_08805, MUK72_17190, MUK72_17205.
5-Hydroxyindoleacetaldehyde <=> 5-Hydroxyindoleacetate. 5-Hydroxyindoleacetaldehyde + NAD+ + H2O <=> 5-Hydroxyindoleacetate + H+ + NADH (R04903, EC 1.2.1.3). Catalysed by aldehyde dehydrogenase (NAD+): MUK72_08750, MUK72_10350, MUK72_11595.
Se-Methyl-L-selenocysteine <=> Methaneselenol. Se-Methyl-L-selenocysteine + H2O <=> Pyruvate + Ammonia + Methaneselenol (R09366, EC 4.4.1.1). Catalysed by cystathionine gamma-lyase: MUK72_01930, MUK72_18410.
Selenohomocysteine <=> L-Selenomethionine. Selenohomocysteine + 5-Methyltetrahydropteroyltri-L-glutamate <=> L-Selenomethionine + Tetrahydropteroyltri-L-glutamate (R09365, EC 2.1.1.14). Catalysed by 5-methyltetrahydropteroyltriglutamate--homocysteine methyltransferase: MUK72_09570, MUK72_09575.
L-Selenomethionine <=> Methaneselenol. L-Selenomethionine + H2O <=> Methaneselenol + Ammonia + 2-Oxobutanoate (R04770, EC 4.4.1.1). Catalysed by cystathionine gamma-lyase: MUK72_01930, MUK72_18410.
L-Selenomethionine <=> Selenomethionyl-tRNA(Met). ATP + L-Selenomethionine + tRNA(Met) <=> AMP + Diphosphate + Selenomethionyl-tRNA(Met) (R04773, EC 6.1.1.10). Catalysed by methionyl-tRNA synthetase: metG (MUK72_05135).
Guanosine 3'-phosphate <=> Guanosine. Guanosine 3'-phosphate + H2O <=> Guanosine + Orthophosphate (R02148, EC 3.1.3.6). Catalysed by 5'/3'-nucleotidase: surE.
trans-3-Chloroacrylic acid <=> trans-3-Chloroallyl aldehyde. trans-3-Chloroallyl aldehyde + H2O <=> trans-3-Chloroacrylic acid + 2 H+ (R05237, EC 1.2.1.3). Catalysed by aldehyde dehydrogenase (NAD+): MUK72_08750, MUK72_10350, MUK72_11595.
trans-3-Chloroallyl aldehyde <=> trans-3-Chloro-2-propene-1-ol. trans-3-Chloro-2-propene-1-ol + NAD+ <=> trans-3-Chloroallyl aldehyde + NADH + H+ (R05233, EC 1.1.1.1). Catalysed by alcohol dehydrogenase: MUK72_03300, MUK72_08765.
cis-3-Chloroacrylic acid <=> cis-3-Chloroallyl aldehyde. cis-3-Chloroallyl aldehyde + H2O <=> cis-3-Chloroacrylic acid + 2 H+ (R05238, EC 1.2.1.3). Catalysed by aldehyde dehydrogenase (NAD+): MUK72_08750, MUK72_10350, MUK72_11595.
cis-3-Chloroallyl aldehyde <=> cis-3-Chloro-2-propene-1-ol. cis-3-Chloro-2-propene-1-ol + NAD+ <=> cis-3-Chloroallyl aldehyde + NADH + H+ (R05234, EC 1.1.1.1). Catalysed by alcohol dehydrogenase: MUK72_03300, MUK72_08765.
Chloroacetic acid <=> Chloroacetaldehyde. Chloroacetaldehyde + NAD+ + H2O <=> Chloroacetic acid + NADH + H+ (R05286, EC 1.2.1.3). Catalysed by aldehyde dehydrogenase (NAD+): MUK72_08750, MUK72_10350, MUK72_11595.
Chloroacetic acid <=> Glycolate. Chloroacetic acid + H2O <=> Glycolate + Hydrochloric acid (R05287, EC 3.8.1.2). Catalysed by 2-haloacid dehalogenase: MUK72_04645.
4-Chlorocatechol <=> 5-Chloro-2-hydroxymuconic semialdehyde. 4-Chlorocatechol + Oxygen <=> 5-Chloro-2-hydroxymuconic semialdehyde (R05406, EC 1.13.11.2). Catalysed by catechol 2,3-dioxygenase: MUK72_19310.
N-Isopropylammelide <=> Cyanuric acid. N-Isopropylammelide + H2O <=> Cyanuric acid + Isopropylamine (R05560, EC 3.5.4.42). Catalysed by N-isopropylammelide isopropylaminohydrolase: MUK72_06585.
Cobalt-precorrin 3 <=> Cobalt-precorrin 4. Cobalt-precorrin 3 + S-Adenosyl-L-methionine <=> Cobalt-precorrin 4 + S-Adenosyl-L-homocysteine (R05809, EC 2.1.1.131). Catalysed by precorrin-3B C17-methyltransferase / cobalt-factor III methyltransferase: cobJ, MUK72_18265.
L-Allothreonine <=> Glycine. L-Allothreonine <=> Glycine + Acetaldehyde (R06171, EC 4.1.2.48). Catalysed by threonine aldolase: MUK72_04890.
(R,R)-Tartaric acid <=> 2-Hydroxy-3-oxosuccinate. (R,R)-Tartaric acid + NAD+ <=> 2-Hydroxy-3-oxosuccinate + NADH + H+ (R06180, EC 1.1.1.93). Catalysed by tartrate dehydrogenase/decarboxylase / D-malate dehydrogenase: MUK72_06445.
(R)-Lipoate <=> Lipoyl-AMP. ATP + (R)-Lipoate <=> Diphosphate + Lipoyl-AMP (R07770, EC 6.3.1.20). Catalysed by lipoate---protein ligase: MUK72_04920, MUK72_06050.
(S)-2-Aminobutanoate <=> 2-Oxobutanoate. (S)-2-Aminobutanoate + 2-Oxoglutarate <=> 2-Oxobutanoate + L-Glutamate (R10991, EC 2.6.1.42). Catalysed by branched-chain amino acid aminotransferase: MUK72_00750, MUK72_07050.
(R)-Lipoate <=> Enzyme N6-(lipoyl)lysine. ATP + (R)-Lipoate + [Lipoyl-carrier protein]-L-lysine <=> Protein N6-(lipoyl)lysine + AMP + Diphosphate (R11143, EC 6.3.1.20). Catalysed by lipoate---protein ligase: MUK72_04920, MUK72_06050.
(R)-Lipoate <=> Lipoylprotein. ATP + (R)-Lipoate + Glycine cleavage system H <=> Lipoylprotein + AMP + Diphosphate (R12433, EC 6.3.1.20). Catalysed by lipoate---protein ligase: MUK72_04920, MUK72_06050.
Dihydrolipoate <=> Dihydrolipoyl-AMP. ATP + Dihydrolipoate <=> Dihydrolipoyl-AMP + Diphosphate (R12434). Catalysed by lipoate---protein ligase: MUK72_04920, MUK72_06050.

[Other genes on the map]
ahaH (MUK72_03820): ATP synthase archaeal subunit H [K02107]
MUK72_03850: ATP synthase subunit A [K02117; EC 7.1.2.2, 7.2.2.1]
MUK72_03855: V-type ATP synthase subunit B [K02118]
MUK72_03840: V-type ATP synthase subunit C [K02119]
MUK72_03860: V-type ATP synthase subunit D [K02120]
MUK72_03835: V-type ATP synthase subunit E [K02121]
MUK72_03845: V-type ATP synthase subunit F [K02122]
MUK72_03825: V-type ATP synthase subunit I [K02123]
MUK72_03830: hypothetical protein [K02124]
MUK72_06010: cbb3-type cytochrome c oxidase subunit I [K02274; EC 7.1.1.9]
MUK72_12495: cbb3-type cytochrome c oxidase subunit I [K02274; EC 7.1.1.9]
coxB (MUK72_07455): cytochrome c oxidase subunit II [K02275; EC 7.1.1.9]
MUK72_06025: heme-copper oxidase subunit III [K02276; EC 7.1.1.9]
MUK72_10465: 2Fe-2S iron-sulfur cluster-binding protein [K02639]
MUK72_05975: FAD-dependent oxidoreductase [K03885; EC 1.6.5.9]
MUK72_10940: FAD-dependent oxidoreductase [K03885; EC 1.6.5.9]
MUK72_12410: FAD-dependent oxidoreductase [K03885; EC 1.6.5.9]
MUK72_18085: aminomethyl transferase family protein [K15066; EC 2.1.1.341]
MUK72_08430: TIGR00300 family protein [K28013; EC 4.3.1.12]

This pathway is Metabolic pathways - Halococcus dombrowskii.
KEGG pathway hdo01100

[Modules complete in this genome]
Valine/isoleucine biosynthesis, pyruvate => valine / 2-oxobutanoate => isoleucine (M00019)
Cysteine biosynthesis, serine => cysteine (M00021)
Tryptophan biosynthesis, chorismate => tryptophan (M00023)
C10-C20 isoprenoid biosynthesis, bacteria (M00364)
C10-C20 isoprenoid biosynthesis, archaea (M00365)
De novo purine biosynthesis, PRPP + glutamine => IMP (M00048)
Adenine ribonucleotide biosynthesis, IMP => ADP,ATP (M00049)
De novo pyrimidine biosynthesis, glutamine (+ PRPP) => UMP (M00051)
Pyrimidine ribonucleotide biosynthesis, UMP => UDP/UTP,CDP/CTP (M00052)
Deoxyribonucleotide biosynthesis, ADP/GDP/CDP/UDP => dATP/dGTP/dCTP/dUTP (M00053)
beta-Oxidation, acyl-CoA synthesis (M00086)
C1-unit interconversion, prokaryotes (M00140)
Histidine degradation, histidine => N-formiminoglutamate => glutamate (M00045)
Succinate dehydrogenase, prokaryotes (M00149)
Citrate cycle, first carbon oxidation, oxaloacetate => 2-oxoglutarate (M00010)
Citrate cycle, second carbon oxidation, 2-oxoglutarate => oxaloacetate (M00011)
Glyoxylate cycle (M00012)
Glycolysis, core module involving three-carbon compounds (M00002)
PRPP biosynthesis, ribose-5P => PRPP (M00005)
Citrate cycle (TCA cycle, Krebs cycle) (M00009)
Threonine biosynthesis, aspartate => homoserine => threonine (M00018)
F420 biosynthesis, archaea (M00378)
Propanoyl-CoA metabolism, propanoyl-CoA => succinyl-CoA (M00741)
Ornithine biosynthesis, mediated by LysW, glutamate => ornithine (M00763)
Isoleucine biosynthesis, pyruvate => 2-oxobutanoate (M00535)
Cytochrome c oxidase, prokaryotes (M00155)
Glycine cleavage system (M00621)
Isoleucine biosynthesis, threonine => 2-oxobutanoate => isoleucine (M00570)
V/A-type ATPase, prokaryotes (M00159)
Leucine biosynthesis, 2-oxoisovalerate => 2-oxoisocaproate (M00432)
Pyruvate oxidation, pyruvate => acetyl-CoA (M00307)
C5 isoprenoid biosynthesis, mevalonate pathway, archaea (M00849)
Arginine biosynthesis, ornithine => arginine (M00844)
Heme biosynthesis, archaea, siroheme => heme (M00847)
dTDP-L-Rha biosynthesis, Glc-1P => dTDP-L-Rha (M00793)
Molybdenum cofactor biosynthesis, GTP => molybdenum cofactor (M00880)
Pyrimidine deoxyribonucleotide biosynthesis, UDP => dTTP (M00938)
Coenzyme A biosynthesis, archaea, 2-oxoisovalerate => 4-phosphopantoate => CoA (M00914)
UDP-GlcNAc biosynthesis, prokaryotes, Fru-6P => UDP-GlcNAc (M00909)
Pyridoxal phosphate biosynthesis, R5P + glyceraldehyde-3P + glutamine => pyridoxal-P (M00916)
Biotin biosynthesis, BioU pathway, pimeloyl-ACP/CoA => biotin (M00950)
Thiamine biosynthesis, archaea, AIR (+ NAD+) => TMP/TPP (M00896)
Thiamine salvage pathway, HMP/HET => TMP (M00899)
Bacterioruberin biosynthesis, archaea, lycopene => bacterioruberin (M01041)
UDP-ManNAcA biosynthesis, UDP-GlcNAc => UDP-ManNAcA (M01014)
Methylcitrate cycle (M00982)
